# De Novo Triacylglycerol Biosynthesis TG(i-20:0/i-20:0/i-14:0) (SMP0040611, PW041515)

Organism: Homo sapiens
Category: Metabolic

## Description
A triglyceride (TG, triacylglycerol, TAG, or triacylglyceride) is an ester derived from glycerol and three fatty acids. Triglycerides are the main constituents of body fat in humans and other animals, as well as vegetable fat. They are also present in the blood to enable the bidirectional transference of adipose fat and blood glucose from the liver, and are a major component of human skin oils. (Wikipedia) De novo biosynthesis of triglycerides is also known as the phosphatidic acid pathway, and it is mainly associated with the liver and adipose tissue. All membrane-localized enzymes are coloured dark green in the image. First, dihydroxyacetone phosphate (or glycerone phosphate) from glycolysis is used by the cytosolic enzyme glycerol-3-phosphate dehydrogenase [NAD(+)] to synthesize sn-glycerol 3-phosphate. Second, the mitochondrial outer membrane enzyme glycerol-3-phosphate acyltransferase esterifies an acyl-group to the sn-1 position of sn-glycerol 3-phosphate to form 1-acyl-sn-glycerol 3-phosphate (lysophosphatidic acid or LPA). The next three steps are localized to the endoplasmic reticulum membrane. The enzyme 1-acyl-sn-glycerol-3-phosphate acyltransferase converts LPA into phosphatidic acid (1,2-diacyl-sn-glycerol 3-phosphate) by esterifying an acyl-group to the sn-2 position of the glycerol backbone. Next, magnesium-dependent phosphatidate phosphatase catalyzes the conversion of phosphatidic acid into diacylglycerol. Last, the enzyme diacylglycerol O-acyltransferase synthesizes triacylglycerol from diacylglycerol and a fatty acyl-CoA.

## Steps
1. NADH + Dihydroxyacetone phosphate + Hydrogen Ion => NAD + Glycerol 3-phosphate; catalysed by Glycerol-3-phosphate dehydrogenase [NAD(+)], cytoplasmic (GPD1)
2. Isoeicosanoyl-CoA + Glycerol 3-phosphate => Coenzyme A + LPA(i-20:0/0:0); catalysed by Glycerol-3-phosphate acyltransferase 1, mitochondrial (GPAM)
3. LPA(i-20:0/0:0) + Isoeicosanoyl-CoA => Coenzyme A + PA(i-20:0/i-20:0); catalysed by 1-acyl-sn-glycerol-3-phosphate acyltransferase alpha (AGPAT1)
4. Water + PA(i-20:0/i-20:0) => DG(i-20:0/i-20:0/0:0) + Phosphate; catalysed by Phosphatidate phosphatase LPIN1 (LPIN1)
5. DG(i-20:0/i-20:0/0:0) + Isotetradecanoyl-CoA => Coenzyme A + TG(i-20:0/i-20:0/i-14:0); catalysed by Diacylglycerol O-acyltransferase 1 (DGAT1)

## Linked pathways
Glycolysis via Dihydroxyacetone phosphate

## Proteins
Glycerol-3-phosphate acyltransferase 1, mitochondrial (GPAM, Q9HCL2); Glycerol-3-phosphate dehydrogenase [NAD(+)], cytoplasmic (GPD1, P21695); 1-acyl-sn-glycerol-3-phosphate acyltransferase alpha (AGPAT1, Q99943); Diacylglycerol O-acyltransferase 1 (DGAT1, O75907); Phosphatidate phosphatase LPIN1 (LPIN1, Q14693)

## Metabolites
Coenzyme A; DG(i-20:0/i-20:0/0:0); Dihydroxyacetone phosphate; Glycerol 3-phosphate; Hydrogen Ion; Isoeicosanoyl-CoA; Isotetradecanoyl-CoA; LPA(i-20:0/0:0); NAD; NADH; PA(i-20:0/i-20:0); Phosphate; TG(i-20:0/i-20:0/i-14:0); Water

## References
PMID 18238778, PMID 21873652, PMID 16214399, PMID 8944226, PMID 24549054, PMID 7772607, PMID 14702039, PMID 17974005